One subsystem of Mada85 (Talon-Jost/SynCom), a genome-scale metabolic model of an organism or community that the file does not name: 4 reactions and 1 gene.

- H2O + PPi -> 2 Phosphate + H+ in the cytosol. diphosphate phosphohydrolase (EC 3.6.1.1), encoded by gnl_DSMZ_unitig_0_quiver_consensus_2714813_2715292.
- H2O + Triphosphate -> PPi + Phosphate + H+ in the cytosol. Triphosphate phosphohydrolase (EC 3.6.1.1), encoded by gnl_DSMZ_unitig_0_quiver_consensus_2714813_2715292.
- PRPP + Adenine -> PPi + H+ + AMP in the cytosol. AMP:diphosphate phospho-D-ribosyltransferase (EC 2.4.2.8), no gene assigned.
- PRPP + Guanine -> PPi + H+ + GMP in the cytosol. GMP:diphosphate 5-phospho-alpha-D-ribosyltransferase (EC 2.4.2.8), no gene assigned.

Subsystem: (aminomethyl)phosphonate degradation